superpathway of fucose and rhamnose degradation in Rhodopirellula europaea 6C
Subsystem of Rhodopirellula_europaea_6C_1 (AuReMe/HoloInteract), a genome-scale metabolic model of Rhodopirellula europaea 6C. It holds 5 reactions and 5 genes.
The model file names no subsystems; reactions are grouped by the subsystem or pathway that their identifiers have in BiGG, VMH, KEGG or MetaCyc, so a group may be only a fragment of its pathway.

1. L-Fuculose-1-phosphate lactaldehyde-lyase
   L-fuculose 1-phosphate -> (S)-lactaldehyde + glycerone phosphate  (cytosol)
   Genes: (BSI__Clin_U_DA1__k141_160086_68) or (BSI__Clin_U_DA1__k141_56524_168)

2. RXN0-5298
   α-L-fucopyranose <-> β-L-fucopyranose  (cytosol)
   Genes: BSI__Clin_U_DA1__k141_159457_12

3. L-Rhamnose ketol-isomerase
   β-L-rhamnopyranose <-> keto-L-rhamnulose  (cytosol)
   Genes: BSI__Clin_U_DA1__k141_56524_166

4. RXN-15356
   keto-L-rhamnulose -> L-rhamnulofuranose  (cytosol)

5. ATP:L-rhamnulose 1-phosphotransferase
   L-rhamnulofuranose + ATP <-> H+ + L-rhamnulose 1-phosphate + ADP  (cytosol)
   Genes: BSI__Clin_U_DA1__k141_9548_95

Genes: BSI__Clin_U_DA1__k141_9548_95, BSI__Clin_U_DA1__k141_160086_68, BSI__Clin_U_DA1__k141_56524_168, BSI__Clin_U_DA1__k141_159457_12, BSI__Clin_U_DA1__k141_56524_166